Alanine, aspartate and glutamate metabolism in Limosilactobacillus reuteri
Subsystem of Lactobacillus reuteri strain TMW1.656 (Tjmoutinho/Lactobacillus), a genome-scale metabolic model of Limosilactobacillus reuteri. It holds 11 reactions and 14 genes.
The model file names no subsystems; reactions are grouped by the subsystem or pathway that their identifiers have in BiGG, VMH, KEGG or MetaCyc, so a group may be only a fragment of its pathway.

1. Succinate-semialdehyde:NADP+ oxidoreductase, EC 1.2.1.16, 1.2.1.79
   H2O + NADP + 4-Oxobutanoate → NADPH + Succinate + 2 H+  (cytosol)
   Genes: 1598__SBML_DOT[SBML_DOT__peg_._1806

2. N-Acetyl-L-aspartate amidohydrolase, EC 3.5.1.15
   H2O + N-Acetyl-L-aspartate ⇌ Acetate + L-Aspartate  (cytosol)
   Genes: 1598__SBML_DOT[SBML_DOT__peg_._1295

3. L-Aspartate:ammonia ligase (AMP-forming), EC 6.3.1.1, 6.3.5.4
   ATP + NH3 + L-Aspartate → PPi + AMP + 2 H+ + L-Asparagine  (cytosol)
   Genes: 1598__SBML_DOT[SBML_DOT__peg_._1732

4. L-Aspartate:2-oxoglutarate aminotransferase, EC 2.6.1.1
   2-Oxoglutarate + L-Aspartate ⇌ L-Glutamate + Oxaloacetate  (cytosol)
   Genes: 1598__SBML_DOT[SBML_DOT__peg_._1224 or 1598__SBML_DOT[SBML_DOT__peg_._527

5. L-Glutamate:ammonia ligase (ADP-forming), EC 6.3.1.2
   ATP + NH3 + L-Glutamate → ADP + Phosphate + L-Glutamine + H+  (cytosol)
   Genes: 1598__SBML_DOT[SBML_DOT__peg_._1022 or 1598__SBML_DOT[SBML_DOT__peg_._1023 or 1598__SBML_DOT[SBML_DOT__peg_._1024

6. L-Glutamine amidohydrolase, EC 3.5.1.2, 3.5.1.38, 6.3.5.4
   H2O + L-Glutamine → NH3 + L-Glutamate  (cytosol)
   Genes: 1598__SBML_DOT[SBML_DOT__peg_._1081 or 1598__SBML_DOT[SBML_DOT__peg_._341

7. L-glutamate 1-carboxy-lyase (4-aminobutanoate-forming), EC 4.1.1.15
   L-Glutamate + H+ → CO2 + GABA  (cytosol)
   Genes: 1598__SBML_DOT[SBML_DOT__peg_._338

8. L-Citrulline:L-aspartate ligase (AMP-forming), EC 6.3.4.5
   ATP + L-Aspartate + Citrulline ⇌ PPi + AMP + 2 H+ + L-Argininosuccinate  (cytosol)
   Genes: 1598__SBML_DOT[SBML_DOT__peg_._642

9. 2-(Nomega-L-arginino)succinate arginine-lyase (fumarate-forming), EC 4.3.2.1
   L-Argininosuccinate ⇌ L-Arginine + Fumarate  (cytosol)
   Genes: 1598__SBML_DOT[SBML_DOT__peg_._643

10. Succinate-semialdehyde:NAD+ oxidoreductase, EC 1.2.1.16, 1.2.1.24
   H2O + NAD + 4-Oxobutanoate → NADH + Succinate + 2 H+  (cytosol)
   Genes: 1598__SBML_DOT[SBML_DOT__peg_._1806

11. Carbon-dioxide:ammonia ligase (ADP-forming,carbamate-phosphorylating), EC 6.3.4.16, 6.3.4.16-
   H2O + 2 ATP + CO2 + NH3 ⇌ 2 ADP + Phosphate + 3 H+ + Carbamoylphosphate  (cytosol)
   Genes: 1598__SBML_DOT[SBML_DOT__peg_._2007

Genes: 1598__SBML_DOT[SBML_DOT__peg_._1806, 1598__SBML_DOT[SBML_DOT__peg_._643, 1598__SBML_DOT[SBML_DOT__peg_._1295, 1598__SBML_DOT[SBML_DOT__peg_._1732, 1598__SBML_DOT[SBML_DOT__peg_._1022, 1598__SBML_DOT[SBML_DOT__peg_._1023, 1598__SBML_DOT[SBML_DOT__peg_._1024, 1598__SBML_DOT[SBML_DOT__peg_._2007, 1598__SBML_DOT[SBML_DOT__peg_._1081, 1598__SBML_DOT[SBML_DOT__peg_._341, 1598__SBML_DOT[SBML_DOT__peg_._1224, 1598__SBML_DOT[SBML_DOT__peg_._527, 1598__SBML_DOT[SBML_DOT__peg_._338, 1598__SBML_DOT[SBML_DOT__peg_._642